One subsystem of Magnetospirillum_magneticum_AMB-1_SEED_model (yw595/SEED), a genome-scale metabolic model of Paramagnetospirillum magneticum: 6 reactions and 15 genes.

1. L-aspartate:L-glutamine amido-ligase (AMP-forming), EC 6.3.5.4
   H2O + ATP + L-Aspartate + L-Glutamine => PPi + AMP + L-Glutamate + L-Asparagine  (cytosol)
   Genes: (peg.103) or (peg.1124) or (peg.115) or (peg.1309) or (peg.3613) or (peg.43)

2. L-Glutamate:NADP+ oxidoreductase (transaminating), EC 1.4.1.13
   NADP + 2 L-Glutamate <=> NADPH + 2-Oxoglutarate + L-Glutamine + H+  (cytosol)
   Genes: peg.2051 and peg.490

3. L-Glutamate:NAD+ oxidoreductase (deaminating), EC 1.4.1.2
   H2O + NAD + L-Glutamate <=> NADH + NH3 + 2-Oxoglutarate + H+  (cytosol)
   Genes: peg.32

4. L-Aspartate:2-oxoglutarate aminotransferase, EC 2.6.1.1
   2-Oxoglutarate + L-Aspartate <=> L-Glutamate + Oxaloacetate  (cytosol)
   Genes: (peg.3338) or (peg.525) or (peg.746)

5. L-Glutamate:ammonia ligase (ADP-forming), EC 6.3.1.2
   ATP + NH3 + L-Glutamate => ADP + Phosphate + L-Glutamine + H+  (cytosol)
   Genes: peg.654

6. L-Glutamate racemase, EC 5.1.1.3
   L-Glutamate <=> D-Glutamate  (cytosol)
   Genes: (peg.3170) or (peg.3221)

Subsystem: Glutamine, Glutamate, Aspartate and Asparagine Biosynthesis